One subsystem of GCF_964243945.1 (pascalaldo/bigg_models_data), a genome-scale metabolic model of an organism or community that the file does not name: 3 reactions and 2 genes.
The model file names no subsystems; reactions are grouped by the subsystem or pathway that their identifiers have in BiGG, VMH, KEGG or MetaCyc, so a group may be only a fragment of its pathway.

reaction | equation | compartment | EC | gene rule | PMID
L-aspartate oxidase | L-Aspartate + NAD+ → 2 H+ + Iminoaspartate + NADH | cytosol | 1.4.1.21 | CLOINNGCF_964243945_21165 | -
L-aspartate oxidase | L-Aspartate + NADP+ → 2 H+ + Iminoaspartate + NADPH | cytosol | 1.4.1.21 | CLOINNGCF_964243945_21165 | -
NAPRTase (rev) | H+ + Nicotinate + 5-Phospho-alpha-D-ribose 1-diphosphate ⇌ Nicotinate D-ribonucleotide + Diphosphate | cytosol | 2.4.2.11 | CLOINNGCF_964243945_06515 | -

Subsystem: Nicotinate and nicotinamide metabolism